# Histidine metabolism - Dehalococcoides mccartyi GY50
KEGG pathway dmg00340
Organism: Dehalococcoides mccartyi GY50 (Prokaryotes > Bacteria > Chloroflexota > Dehalococcoides)
Genes are placed on KEGG's reference pathway by orthology. The organism may not use every step.
Class: Metabolism > Amino acid metabolism

Histidine biosynthesis, PRPP => histidine (module M00026, partly present):
(1) 5-Phospho-alpha-D-ribose 1-diphosphate <=> 1-(5-Phospho-D-ribosyl)-ATP. 1-(5-Phospho-D-ribosyl)-ATP + Diphosphate <=> ATP + 5-Phospho-alpha-D-ribose 1-diphosphate (R01071, EC 2.4.2.17). Catalysed by ATP phosphoribosyltransferase: hisG (GY50_0759).
(2) 1-(5-Phospho-D-ribosyl)-ATP => Phosphoribosyl-AMP. Reaction R04035. No gene is listed for this step.
(3) Phosphoribosyl-AMP => 5-(5-Phospho-D-ribosylaminoformimino)-1-(5-phosphoribosyl)-imidazole-4-carboxamide. Phosphoribosyl-AMP + H2O <=> 5-(5-Phospho-D-ribosylaminoformimino)-1-(5-phosphoribosyl)-imidazole-4-carboxamide (R04037, EC 3.5.4.19). Catalysed by phosphoribosyl-AMP cyclohydrolase: hisI (GY50_1166).
(4) 5-(5-Phospho-D-ribosylaminoformimino)-1-(5-phosphoribosyl)-imidazole-4-carboxamide <=> N-(5'-Phospho-D-1'-ribulosylformimino)-5-amino-1-(5''-phospho-D-ribosyl)-4-imidazolecarboxamide (R04640, EC 5.3.1.16). Catalysed by phosphoribosylformimino-5-aminoimidazole carboxamide ribotide isomerase: hisA (GY50_1168).
(5) N-(5'-Phospho-D-1'-ribulosylformimino)-5-amino-1-(5''-phospho-D-ribosyl)-4-imidazolecarboxamide => D-erythro-1-(Imidazol-4-yl)glycerol 3-phosphate. N-(5'-Phospho-D-1'-ribulosylformimino)-5-amino-1-(5''-phospho-D-ribosyl)-4-imidazolecarboxamide + L-Glutamine <=> D-erythro-1-(Imidazol-4-yl)glycerol 3-phosphate + 1-(5'-Phosphoribosyl)-5-amino-4-imidazolecarboxamide + L-Glutamate (R04558, EC 4.3.2.10). Catalysed by imidazole glycerol-phosphate synthase subunit HisF: hisF (GY50_0842), hisF (GY50_0962); imidazole glycerol-phosphate synthase subunit HisH: hisH (GY50_0965).
(6) D-erythro-1-(Imidazol-4-yl)glycerol 3-phosphate => 3-(Imidazol-4-yl)-2-oxopropyl phosphate. D-erythro-1-(Imidazol-4-yl)glycerol 3-phosphate <=> 3-(Imidazol-4-yl)-2-oxopropyl phosphate + H2O (R03457, EC 4.2.1.19). Catalysed by imidazoleglycerol-phosphate dehydratase: hisB (GY50_0756).
(7) 3-(Imidazol-4-yl)-2-oxopropyl phosphate <=> L-Histidinol phosphate. L-Histidinol phosphate + 2-Oxoglutarate <=> 3-(Imidazol-4-yl)-2-oxopropyl phosphate + L-Glutamate (R03243, EC 2.6.1.9). Catalysed by histidinol-phosphate aminotransferase: hisC (GY50_0580), hisC (GY50_0757).
(8) L-Histidinol phosphate => L-Histidinol. Reaction R03013. No gene is listed for this step.
(9) L-Histidinol => L-Histidinal. L-Histidinol + NAD+ <=> L-Histidinal + NADH + H+ (R03012, EC 1.1.1.23). Catalysed by histidinol dehydrogenase: hisD (GY50_0758).
(10) L-Histidinal => L-Histidine. L-Histidinal + H2O + NAD+ <=> L-Histidine + NADH + H+ (R01163, EC 1.1.1.23). Catalysed by histidinol dehydrogenase: hisD.
